One subsystem of AGORA2 Escherichia coli 99 0815, a genome-scale metabolic model of Escherichia coli 99 0815, version 2.01: 15 reactions and 21 genes.

- 2-Dehydro-3-deoxy-D-galactonate 6-phosphate <=> Glyceraldehyde 3-phosphate + Pyruvate in the cytosol. 2-dehydro-3-deoxy-6-phosphogalactonate aldolase (EC 4.1.2.21), encoded by BC13_RS07190.
- D-Tagatose 1,6-biphosphate <=> Dihydroxyacetone phosphate + Glyceraldehyde 3-phosphate in the cytosol. Tagatose-bisphosphate aldolase (EC 4.1.2.40), encoded by BC13_RS06810.
- 6-Phospho-D-galactose <=> D-Tagatose 6-phosphate in the cytosol. galactose-6-phosphate isomerase (EC 5.3.1.26), encoded by BC13_RS23315 or WP_000151715.1.
- Galactitol 1-phosphate + NAD+ <=> H+ + NADH + D-Tagatose 6-phosphate in the cytosol. Galactitol-1-phosphate dehydrogenase (EC 1.1.1.251), encoded by (BC13_RS12300 or WP_000844219.1) or (WP_000844219.1 or BC13_RS12300).
- Galactitol 1-phosphate + NAD+ <=> L-Tagatose 6-phosphate + NADH in the cytosol. galactitol-1-phosphate:NAD+ oxidoreductase, encoded by BC13_RS12300 or WP_000844219.1.
- 3-Ketolactose + H2O <=> 3-Keto-beta-D-galactose + beta D-glucose in the cytosol. 3-Ketolactose galactohydrolase, encoded by BC13_RS21850 or WP_000177947.1.
- H2O + Lactose => D-Galactose + D-glucose in the cytosol. b-galactosidase (EC 3.2.1.23), encoded by (BC13_RS21850 or WP_000177947.1) or (BC13_RS21850 or WP_000177947.1).
- D-Galactose + H+ + NADH <=> galactitol + NAD+ in the cytosol. D-Galactose:NAD+ 1-oxidoreductase, encoded by WP_001186359.1.
- D-Galactose + H+ + NADPH <=> galactitol + NADP+ in the cytosol. D-Galactose:NADP+ 1-Oxidoreductase (EC 1.1.1.21), encoded by WP_001186359.1.
- ATP + D-Galactose => ADP + D-galactopyranose 1-phosphate + H+ in the cytosol. Galactokinase (EC 2.7.1.6), encoded by WP_000053415.1 or BC13_RS19995.
- D-galactopyranose 1-phosphate + H+ + UTP <=> Diphosphate + UDP-D-galactose(2-) in the cytosol. Galactose-1-Phosphate Uridylyltransferase (EC 2.7.7.10, 2.7.7.64), encoded by WP_000191541.1 or BC13_RS19990.
- UDPglucose <=> UDP-D-galactose(2-) in the cytosol. UDPglucose 4-Epimerase (EC 5.1.3.2), encoded by BC13_RS19985 or BC13_RS12715 or WP_001265448.1.
- D-galactopyranose 1-phosphate + UDPglucose <=> D-Glucose 1-phosphate + UDP-D-galactose(2-) in the cytosol. UDPglucose-Hexose-1-Phosphate Uridylyltransferase (EC 2.7.7.12), no gene assigned.
- D-Glucose 1-phosphate + H+ + UTP <=> Diphosphate + UDPglucose in the cytosol. UTP-Glucose-1-Phosphate Uridylyltransferase (EC 2.7.7.9), encoded by BC13_RS16980 or WP_000183060.1 or WP_000718995.1 or BC13_RS12720.
- 1,4-Lactone + H2O <=> 4-Hydroxyacid + H+ in the cytosol. 1,4-Lactone hydroxyacylhydrolase, encoded by WP_000635546.1.

Subsystem: Galactose metabolism